L-ascorbate biosynthesis III in an organism or community that the file does not name
Subsystem of metaCycRxns (SysBioChalmers/RAVEN), a genome-scale metabolic model of an organism or community that the file does not name. It holds 4 reactions.

- an oxidized electron carrier + Sorbitol → (3S,4R,5S)-1,3,4,5,6-pentahydroxyhexan-2-one + A(H2). D-sorbitol dehydrogenase (acceptor) (EC 1.1.99.21), no gene assigned.
- an oxidized electron carrier + (3S,4R,5S)-1,3,4,5,6-pentahydroxyhexan-2-one → A(H2) + (3S,4R,5S)-3,4,5,6-tetrahydroxy-2-oxohexanal. L-sorbose 1-dehydrogenase (EC 1.1.99.32), no gene assigned.
- (3S,4R,5S)-3,4,5,6-tetrahydroxy-2-oxohexanal → L-sorbosone 1,4-lactone. RXN-8780, no gene assigned.
- an oxidized electron carrier + L-sorbosone 1,4-lactone → L-Ascorbate + A(H2) + H+. RXN-8781, no gene assigned.